Cardiolipin Biosynthesis CL(a-13:0/a-25:0/a-25:0/a-15:0) (SMP0045026, PW045930)

Organism: Homo sapiens
Category: Disease

Summary:
Cardiolipin (CL) is an important component of the inner mitochondrial membrane where it constitutes about 20% of the total lipid composition. It is essential for the optimal function of numerous enzymes that are involved in mitochondrial energy metabolism. (Wikipedia) Cardiolipin biosynthesis occurs mainly in the mitochondria, but there also exists an alternative synthesis route for CDP-diacylglycerol that takes place in the endoplasmic reticulum. This second route may supplement this pathway. All membrane-localized enzymes are coloured dark green in the image. First, dihydroxyacetone phosphate (or glycerone phosphate) from glycolysis is used by the cytosolic enzyme glycerol-3-phosphate dehydrogenase [NAD(+)] to synthesize sn-glycerol 3-phosphate. Second, the mitochondrial outer membrane enzyme glycerol-3-phosphate acyltransferase esterifies an acyl-group to the sn-1 position of sn-glycerol 3-phosphate to form 1-acyl-sn-glycerol 3-phosphate (lysophosphatidic acid or LPA). Third, the enzyme 1-acyl-sn-glycerol-3-phosphate acyltransferase converts LPA into phosphatidic acid (PA or 1,2-diacyl-sn-glycerol 3-phosphate) by esterifying an acyl-group to the sn-2 position of the glycerol backbone. PA is then transferred to the inner mitochondrial membrane to continue cardiolipin synthesis. Fourth, magnesium-dependent phosphatidate cytidylyltransferase catalyzes the conversion of PA into CDP-diacylglycerol. Fifth, CDP-diacylglycerol--glycerol-3-phosphate 3-phosphatidyltransferase synthesizes phosphatidylglycerophosphate (PGP). Sixth, phosphatidylglycerophosphatase and protein-tyrosine phosphatase dephosphorylates PGP to form phosphatidylglycerol (PG). Last, cardiolipin synthase catalyzes the synthesis of cardiolipin by transferring a phosphatidyl group from a second CDP-diacylglycerol to PG. It requires a divalent metal cation cofactor. Newly synthesized cardiolipins undergo remodeling, a process carried out by the enzyme tafazzin. A mutated tafazzin gene disrupts this post-synthetic remodeling and causes Barth syndrome (BTHS), an X-linked human disease (PMID: 16973164). BTHS patients seem to lack acyl specificity and consequently, many potential cardiolipin species can exist (PMID: 16226238).

Reactions and transport:
1. NADH + Dihydroxyacetone phosphate + Hydrogen Ion => NAD + Glycerol 3-phosphate; catalyst: Glycerol-3-phosphate dehydrogenase [NAD(+)], cytoplasmic (GPD1)
2. Anteisotridecanoyl-CoA + Glycerol 3-phosphate => Coenzyme A + LPA(a-13:0/0:0); catalyst: Glycerol-3-phosphate acyltransferase 1, mitochondrial (GPAM)
3. Anteisopentacosanoyl-CoA + LPA(a-13:0/0:0) => Coenzyme A + PA(a-13:0/a-25:0); catalyst: 1-acyl-sn-glycerol-3-phosphate acyltransferase epsilon (AGPAT5)
4. Cytidine triphosphate + PA(a-13:0/a-25:0) => CDP-DG(a-13:0/a-25:0) + Pyrophosphate; catalyst: Phosphatidate cytidylyltransferase 2 (CDS2); EC 2.7.7.41
5. CDP-DG(a-13:0/a-25:0) + Glycerol 3-phosphate => PGP(a-13:0/a-25:0) + Cytidine monophosphate; catalyst: CDP-diacylglycerol--glycerol-3-phosphate 3-phosphatidyltransferase, mitochondrial (PGS1); EC 2.7.8.5
6. PGP(a-13:0/a-25:0) + Water => PG(a-13:0/a-25:0) + Phosphate; catalyst: Phosphatidylglycerophosphatase and protein-tyrosine phosphatase 1 (PTPMT1)
7. PG(a-13:0/a-25:0) + CDP-DG(a-25:0/a-15:0) => Cytidine monophosphate + CL(a-13:0/a-25:0/a-25:0/a-15:0); catalyst: Cardiolipin synthase (CRLS1)

Linked pathways:
Glycolysis via Dihydroxyacetone phosphate

Proteins:
Phosphatidate cytidylyltransferase 2 (CDS2, O95674); Cardiolipin synthase (CRLS1, Q9UJA2); CDP-diacylglycerol--glycerol-3-phosphate 3-phosphatidyltransferase, mitochondrial (PGS1, Q32NB8); Glycerol-3-phosphate acyltransferase 1, mitochondrial (GPAM, Q9HCL2); Glycerol-3-phosphate dehydrogenase [NAD(+)], cytoplasmic (GPD1, P21695); Phosphatidylglycerophosphatase and protein-tyrosine phosphatase 1 (PTPMT1, Q8WUK0); 1-acyl-sn-glycerol-3-phosphate acyltransferase epsilon (AGPAT5, Q9NUQ2)

Metabolites:
Anteisopentacosanoyl-CoA; Anteisotridecanoyl-CoA; CDP-DG(a-13:0/a-25:0); CDP-DG(a-25:0/a-15:0); CL(a-13:0/a-25:0/a-25:0/a-15:0); Coenzyme A; Cytidine monophosphate; Cytidine triphosphate; Dihydroxyacetone phosphate; Glycerol 3-phosphate; Hydrogen Ion; LPA(a-13:0/0:0); NAD; NADH; PA(a-13:0/a-25:0); PG(a-13:0/a-25:0); PGP(a-13:0/a-25:0); Phosphate; Pyrophosphate; Water

References:
PMID 16678169, PMID 21173190, PMID 22409430, PMID 18238778, PMID 16460752, PMID 24549054, PMID 7772607, PMID 14702039, PMID 17974005